Steroid metabolism in Bacillus cereus K 5975c
Subsystem of AGORA2 Bacillus cereus K 5975c, a genome-scale metabolic model of Bacillus cereus K 5975c, version 2.01. It holds 3 reactions and 3 genes.

- Acetyl-CoA + cortisol ⇌ CoA + Hydrocortisone acetate in the cytosol. Acetyl-CoA:cortisol O-acetyltransferase, encoded by WP_000476495.1.
- 25(S)-trihydroxycoprostanoyl-CoA + NAD+ ⇌ 3a,7a-Dihydroxy-5b-24-oxocholestanoyl-CoA + H+ + NADH in the cytosol. 3alpha,7alpha,24-trihydroxy-5beta-cholestanoyl-CoA oxidoreductase (NAD), encoded by IGY_RS02740.
- H2O + cholesterol ester ⇌ R total 2 position + cholesterol + H+ in the cytosol. cholesterol ester acylhydrolase, encoded by IGY_RS15225.